glyoxylate cycle in Isoalcanivorax pacificus
Subsystem of Alcanivorax-pacificus (paromita98/RECONSTRUCTION-OF-GENOME-SCALE-METABOLIC-MODEL), a genome-scale metabolic model of Isoalcanivorax pacificus. It holds 13 reactions and 4 genes.

1. (S)-malate:NAD+ oxidoreductase, EC 1.1.1.37
   NAD + L-Malate ⇌ H+ + NADH + Oxaloacetate  (cytosol)
   Genes: NZ_CP004387_1_1940457_1939480

2. acetyl-CoA:oxaloacetate C-acetyltransferase (thioester-hydrolysing), EC 2.3.3.3, 2.3.3.16, 2.3.3.1, 4.1.3.7
   H2O + Acetyl-CoA + Oxaloacetate → H+ + CoA + Citrate  (cytosol)
   Genes: NZ_CP004387_1_2125615_2124545

3. citrate hydroxymutase, EC 4.2.1.3, 4.2.1.4
   Citrate ⇌ Isocitrate  (cytosol)
   Genes: NZ_CP004387_1_2207663_2210242

4. isocitrate glyoxylate-lyase (succinate-forming), EC 4.1.3.1
   Isocitrate ⇌ Glyoxalate + Succinate  (cytosol)

5. isocitrate glyoxylate-lyase (succinate-forming), EC 4.1.3.1
   D-threo-Isocitric acid ⇌ Glyoxalate + Succinate  (cytosol)

6. isocitrate glyoxylate-lyase (succinate-forming), EC 4.1.3.1
   D-erythro-Isocitric acid ⇌ Glyoxalate + Succinate  (cytosol)

7. acetyl-CoA:glyoxylate C-acetyltransferase (thioester-hydrolysing, carboxymethyl-forming), EC 2.3.3.9, 4.1.3.2
   H2O + Glyoxalate + Acetyl-CoA → H+ + CoA + L-Malate  (cytosol)
   Genes: NZ_CP004387_1_1977251_1979410

8. isocitrate hydro-lyase (cis-aconitate-forming), EC 4.2.1.3, 4.2.1.4
   Isocitrate ⇌ H2O + cis-Aconitate  (cytosol)
   Genes: NZ_CP004387_1_2207663_2210242

9. citrate hydro-lyase (cis-aconitate-forming), EC 4.2.1.3, 4.2.1.4
   Citrate ⇌ H2O + cis-Aconitate  (cytosol)
   Genes: NZ_CP004387_1_2207663_2210242

10. isocitrate hydro-lyase (cis-aconitate-forming), EC 4.2.1.3, 4.2.1.4
   D-threo-Isocitric acid ⇌ H2O + cis-Aconitate  (cytosol)
   Genes: NZ_CP004387_1_2207663_2210242

11. isocitrate hydro-lyase (cis-aconitate-forming), EC 4.2.1.3, 4.2.1.4
   D-erythro-Isocitric acid ⇌ H2O + cis-Aconitate  (cytosol)
   Genes: NZ_CP004387_1_2207663_2210242

12. citrate hydroxymutase, EC 4.2.1.3, 4.2.1.4
   Citrate ⇌ D-threo-Isocitric acid  (cytosol)
   Genes: NZ_CP004387_1_2207663_2210242

13. citrate hydroxymutase, EC 4.2.1.3, 4.2.1.4
   Citrate ⇌ D-erythro-Isocitric acid  (cytosol)
   Genes: NZ_CP004387_1_2207663_2210242

Genes: NZ_CP004387_1_1940457_1939480, NZ_CP004387_1_2125615_2124545, NZ_CP004387_1_1977251_1979410, NZ_CP004387_1_2207663_2210242